Generic genome-scale metabolic model of Homo sapiens (QuantitativeBiology/ai-hackathon-humangem): Transport reactions (part 25 of 25)
Organism: Homo sapiens
4018 reactions and 538 genes.

3908. transport of dehydrocholic acid (cytosol to extracellular) (MAR10110)
   ATP [cytosol] + H2O [cytosol] + dehydrocholic acid [cytosol] -> ADP [cytosol] + H+ [cytosol] + Pi [cytosol] + dehydrocholic acid [extracellular]
   Genes: ABCB11 or ABCC3
   Evidence: PMID 17404808, 19498215

3909. transport of dehydrocholic acid (cytosol to extracellular) (MAR10120)
   2 Na+ [extracellular] + dehydrocholic acid [extracellular] -> 2 Na+ [cytosol] + dehydrocholic acid [cytosol]
   Genes: SLC10A1
   Evidence: PMID 17404808, 19498215

3910. transport of tauro-hyodeoxycholic acid (cytosol to extracellular) (MAR10125)
   ATP [cytosol] + H2O [cytosol] + tauro-hyodeoxycholic acid [cytosol] -> ADP [cytosol] + H+ [cytosol] + Pi [cytosol] + tauro-hyodeoxycholic acid [extracellular]
   Genes: ABCB11 or ABCC3
   Evidence: PMID 17404808, 19498215

3911. transport of tauro-hyodeoxycholic acid (cytosol to extracellular) (MAR10127)
   2 Na+ [extracellular] + tauro-hyodeoxycholic acid [extracellular] -> 2 Na+ [cytosol] + tauro-hyodeoxycholic acid [cytosol]
   Genes: SLC10A1
   Evidence: PMID 17404808, 19498215
   Rhea 72167; MetaNetX MNXR201688

3912. Transport of 11, 12-EET, FATP (MAR10146)
   11,12-EET [cytosol] + ATP [cytosol] + H2O [cytosol] -> 11,12-EET [extracellular] + ADP [cytosol] + H+ [cytosol] + Pi [cytosol]
   Evidence: PMID 23104810

3913. Transport of 11, 12-EET, Diffusion (MAR11574)
   11,12-EET [extracellular] -> 11,12-EET [cytosol]
   Evidence: PMID 17494091, 17164132, 8593700

3914. Transport of 14, 15-EET, Active Transport (MAR10147)
   14,15-EET [cytosol] + ATP [cytosol] + H2O [cytosol] -> 14,15-EET [extracellular] + ADP [cytosol] + H+ [cytosol] + Pi [cytosol]
   Evidence: PMID 9831619, 5555776, 23104810
   MetaNetX MNXR154993

3915. Transport of 14, 15-EET, Diffusion (MAR11575)
   14,15-EET [extracellular] -> 14,15-EET [cytosol]
   Evidence: PMID 17494091, 17164132, 8593700
   MetaNetX MNXR154994

3916. Transport of 12S-HHT, FATP (MAR10154)
   12(S)-HHT [cytosol] + ATP [cytosol] + H2O [cytosol] -> 12(S)-HHT [extracellular] + ADP [cytosol] + H+ [cytosol] + Pi [cytosol]
   Evidence: PMID 24653705, 9831619, 5555776, 23104810

3917. Transport of 12S-HHT by Diffusion (MAR11576)
   12(S)-HHT [extracellular] -> 12(S)-HHT [cytosol]
   Evidence: PMID 17494091, 17164132, 8593700

3918. Transport of 15-Hydroxy- (8Z, 11Z, 13E)-Eicosatrienoate, Active Transport (MAR10165)
   15(S)-HETrE [cytosol] + ATP [cytosol] + H2O [cytosol] -> 15(S)-HETrE [extracellular] + ADP [cytosol] + H+ [cytosol] + Pi [cytosol]
   Evidence: PMID 24653705, 9831619, 5555776, 23104810

3919. Transport of 15-Hydroxy- (8Z, 11Z, 13E)-Eicosatrienoate, Active (MAR11578)
   15(S)-HETrE [extracellular] + ATP [cytosol] + H2O [cytosol] -> 15(S)-HETrE [cytosol] + ADP [cytosol] + H+ [cytosol] + Pi [cytosol]
   Genes: SLC27A5 or SLC27A6 or SLC27A1 or SLC27A2 or SLC27A3 or SLC27A4
   Evidence: PMID 16868315, 17901542, 16357361, 17495600

3920. Transport of 15(S)-HEPE, Active Transport (MAR10171)
   15(S)-HEPE [cytosol] + ATP [cytosol] + H2O [cytosol] -> 15(S)-HEPE [extracellular] + ADP [cytosol] + H+ [cytosol] + Pi [cytosol]
   Evidence: PMID 24653705, 9831619, 5555776, 23104810
   MetaNetX MNXR155185

3921. Transport of 15(S)-HEPE, Diffusion (MAR11579)
   15(S)-HEPE [extracellular] -> 15(S)-HEPE [cytosol]
   Evidence: PMID 17494091, 17164132, 8593700
   MetaNetX MNXR155186

3922. Transport of 14, 15-DIHETE, Active Transport (MAR10173)
   14,15-DiHETE [cytosol] + ATP [cytosol] + H2O [cytosol] -> 14,15-DiHETE [extracellular] + ADP [cytosol] + H+ [cytosol] + Pi [cytosol]
   Evidence: PMID 24653705, 9831619, 5555776, 23104810
   MetaNetX MNXR155191

3923. Transport of 14, 15-DIHETE, Diffusion (MAR11580)
   14,15-DiHETE [extracellular] -> 14,15-DiHETE [cytosol]
   Evidence: PMID 17494091, 17164132, 8593700
   MetaNetX MNXR155192

3924. Transport of Thromboxane B2 (MAR10407)
   ATP [cytosol] + H2O [cytosol] + thromboxane B2 [cytosol] -> ADP [cytosol] + H+ [cytosol] + Pi [cytosol] + thromboxane B2 [extracellular]
   Evidence: PMID 15070098
   MetaNetX MNXR163125

3925. Transport of L-Normetanephrine (MAR10479)
   normetanephrine [extracellular] <-> normetanephrine [cytosol]
   Evidence: PMID 24870542
   MetaNetX MNXR143046

3926. L-Normetanephrine Seceretion via Secretory Vesicle (ATP Driven) (MAR11314)
   2 ATP [cytosol] + 2 H2O [cytosol] + 3 normetanephrine [cytosol] -> 2 ADP [cytosol] + 2 H+ [cytosol] + 3 normetanephrine [extracellular] + 2 Pi [cytosol]
   Evidence: PMID 21749716
   MetaNetX MNXR102002

3927. N-Acetylneuraminate Proton Symport (MAR11308), EC 3.1.4.12
   H+ [extracellular] + N-acetylneuraminate [extracellular] -> H+ [cytosol] + N-acetylneuraminate [cytosol]
   Evidence: PMID 21749716
   Rhea 28989, 28987; MetaNetX MNXR190113

3928. N-Acetylneuraminate Export (MAR11323)
   N-acetylneuraminate [cytosol] -> N-acetylneuraminate [extracellular]
   Evidence: PMID 25901891
   Rhea 28992, 28991; MetaNetX MNXR190115

3929. ABC-type xenobiotic transporter (MAR11587), EC 7.6.2.2, 7.6.2.1
   ATP [cytosol] + H2O [cytosol] + 1-Docosahexenoylglycerophosphocholine (Delta 4, 7, 10, 13, 16, 19), Sn1-Lpc (22:6) [cytosol] -> ADP [cytosol] + H+ [cytosol] + Pi [cytosol] + 1-Docosahexenoylglycerophosphocholine (Delta 4, 7, 10, 13, 16, 19), Sn1-Lpc (22:6) [extracellular]
   Genes: ABCB4 or ATP8B1 or ATP8B2 or ABCA1 or ATP10A
   Evidence: PMID 9070263, 11355874, 25947375
   MetaNetX MNXR160373

3930. ABC-type xenobiotic transporter (MAR11674), EC 7.6.2.2, 7.6.2.1
   1-Docosahexenoylglycerophosphocholine (Delta 4, 7, 10, 13, 16, 19), Sn1-Lpc (22:6) [extracellular] -> 1-Docosahexenoylglycerophosphocholine (Delta 4, 7, 10, 13, 16, 19), Sn1-Lpc (22:6) [cytosol]
   Evidence: PMID 10856719
   MetaNetX MNXR156984

3931. Transport of 2-Linoleoylglycerophosphocholine (MAR11588), EC 7.6.2.2, 7.6.2.1
   ATP [cytosol] + H2O [cytosol] + 2-Linoleoylglycerophosphocholine [cytosol] -> ADP [cytosol] + H+ [cytosol] + Pi [cytosol] + 2-Linoleoylglycerophosphocholine [extracellular]
   Genes: ABCB4 or ATP8B1 or ATP8B2 or ABCA1 or ATP10A
   Evidence: PMID 9070263, 11355874, 25947375
   MetaNetX MNXR160374

3932. Transport of 2-Linoleoylglycerophosphocholine, Vescicular (MAR11653)
   2-Linoleoylglycerophosphocholine [extracellular] -> 2-Linoleoylglycerophosphocholine [cytosol]
   Evidence: PMID 10856719
   MetaNetX MNXR156962

3933. Transport of 2-Oleoylglycerophosphocholine (MAR11589), EC 7.6.2.2, 7.6.2.1
   ATP [cytosol] + H2O [cytosol] + 2-Oleoylglycerophosphocholine [cytosol] -> ADP [cytosol] + H+ [cytosol] + Pi [cytosol] + 2-Oleoylglycerophosphocholine [extracellular]
   Genes: ABCB4 or ATP8B1 or ATP8B2 or ABCA1 or ATP10A
   Evidence: PMID 9070263, 11355874, 25947375
   MetaNetX MNXR160376

3934. Transport of 2-Oleoylglycerophosphocholine, Vescicular (MAR11654)
   2-Oleoylglycerophosphocholine [extracellular] -> 2-Oleoylglycerophosphocholine [cytosol]
   Evidence: PMID 10856719
   MetaNetX MNXR156963

3935. Transport of 2-Stearoylglycerophosphocholine (MAR11590), EC 7.6.2.2, 7.6.2.1
   ATP [cytosol] + H2O [cytosol] + 2-Stearoylglycerophosphocholine [cytosol] -> ADP [cytosol] + H+ [cytosol] + Pi [cytosol] + 2-Stearoylglycerophosphocholine [extracellular]
   Genes: ABCB4 or ATP8B1 or ATP8B2 or ABCA1 or ATP10A
   Evidence: PMID 9070263, 11355874, 25947375

3936. Transport of 2-Stearoylglycerophosphocholine, Vescicular (MAR11655)
   2-Stearoylglycerophosphocholine [extracellular] -> 2-Stearoylglycerophosphocholine [cytosol]
   Evidence: PMID 10856719

3937. Transport of 1-Arachidonoyl-Glycero-3-Phosphocholine (MAR11591), EC 7.6.2.2, 7.6.2.1
   ATP [cytosol] + H2O [cytosol] + 1-Arachidonoyl-Glycero-3-Phosphocholine [cytosol] -> ADP [cytosol] + H+ [cytosol] + Pi [cytosol] + 1-Arachidonoyl-Glycero-3-Phosphocholine [extracellular]
   Genes: ABCB4 or ATP8B1 or ATP8B2 or ABCA1 or ATP10A
   Evidence: PMID 9070263, 11355874, 25947375
   MetaNetX MNXR160381

3938. Transport of 1-Arachidonoyl-Glycero-3-Phosphocholine, Vescicular (MAR11656)
   1-Arachidonoyl-Glycero-3-Phosphocholine [extracellular] -> 1-Arachidonoyl-Glycero-3-Phosphocholine [cytosol]
   Evidence: PMID 10856719
   MetaNetX MNXR156966

3939. Transport of 1-Docosahexaenoylglycerophosphocholine (MAR11592), EC 7.6.2.2, 7.6.2.1
   ATP [cytosol] + H2O [cytosol] + 1-Docosahexaenoylglycerophosphocholine [cytosol] -> ADP [cytosol] + H+ [cytosol] + Pi [cytosol] + 1-Docosahexaenoylglycerophosphocholine [extracellular]
   Genes: ABCB4 or ATP8B1 or ATP8B2 or ABCA1 or ATP10A
   Evidence: PMID 9070263, 11355874, 25947375
   MetaNetX MNXR160385

3940. Transport of 1-Docosahexaenoylglycerophosphocholine, Vescicular (MAR11657)
   1-Docosahexaenoylglycerophosphocholine [extracellular] -> 1-Docosahexaenoylglycerophosphocholine [cytosol]
   Evidence: PMID 10856719
   MetaNetX MNXR156967

3941. Transport of 1-Eicosadienoylglycerophosphocholine (Delta 11, 14) (MAR11593), EC 7.6.2.2, 7.6.2.1
   ATP [cytosol] + H2O [cytosol] + 1-Eicosadienoylglycerophosphocholine (Delta 11,14) [cytosol] -> ADP [cytosol] + H+ [cytosol] + Pi [cytosol] + 1-Eicosadienoylglycerophosphocholine (Delta 11,14) [extracellular]
   Genes: ABCB4 or ATP8B1 or ATP8B2 or ABCA1 or ATP10A
   Evidence: PMID 9070263, 11355874, 25947375
   MetaNetX MNXR160387

3942. Transport of 1-Eicosadienoylglycerophosphocholine (Delta 11, 14), Vescicular (MAR11658)
   1-Eicosadienoylglycerophosphocholine (Delta 11,14) [extracellular] -> 1-Eicosadienoylglycerophosphocholine (Delta 11,14) [cytosol]
   Evidence: PMID 10856719
   MetaNetX MNXR156968

3943. Transport of 1-Eicosatrienoylglycerophosphocholine (Delta 11, 14, 17) (MAR11594), EC 7.6.2.2, 7.6.2.1
   ATP [cytosol] + H2O [cytosol] + 1-Eicosatrienoylglycerophosphocholine (Delta 11, 14, 17) [cytosol] -> ADP [cytosol] + H+ [cytosol] + Pi [cytosol] + 1-Eicosatrienoylglycerophosphocholine (Delta 11, 14, 17) [extracellular]
   Genes: ABCB4 or ATP8B1 or ATP8B2 or ABCA1 or ATP10A
   Evidence: PMID 9070263, 11355874, 25947375
   MetaNetX MNXR160388

3944. transport of 1-Eicosatrienoylglycerophosphocholine (cytosol to extracellular) (MAR11659)
   1-Eicosatrienoylglycerophosphocholine (Delta 11, 14, 17) [extracellular] -> 1-Eicosatrienoylglycerophosphocholine (Delta 11, 14, 17) [cytosol]
   Evidence: PMID 10856719
   MetaNetX MNXR156969

3945. Transport of 1-Heptadecanoylglycerophosphocholine (MAR11595), EC 7.6.2.2, 7.6.2.1
   ATP [cytosol] + H2O [cytosol] + 1-Heptadecanoylglycerophosphocholine [cytosol] -> ADP [cytosol] + H+ [cytosol] + Pi [cytosol] + 1-Heptadecanoylglycerophosphocholine [extracellular]
   Genes: ABCB4 or ATP8B1 or ATP8B2 or ABCA1 or ATP10A
   Evidence: PMID 9070263, 11355874, 25947375

3946. Transport of 1-Heptadecanoylglycerophosphocholine, Vescicular (MAR11660)
   1-Heptadecanoylglycerophosphocholine [extracellular] -> 1-Heptadecanoylglycerophosphocholine [cytosol]
   Evidence: PMID 10856719

3947. Transport of 1-Linoleoylglycerophosphocholine (Delta 9, 12) (MAR11596), EC 7.6.2.2, 7.6.2.1
   ATP [cytosol] + H2O [cytosol] + 1-Linoleoylglycerophosphocholine (Delta 9,12) [cytosol] -> ADP [cytosol] + H+ [cytosol] + Pi [cytosol] + 1-Linoleoylglycerophosphocholine (Delta 9,12) [extracellular]
   Genes: ABCB4 or ATP8B1 or ATP8B2 or ABCA1 or ATP10A
   Evidence: PMID 9070263, 11355874, 25947375
   MetaNetX MNXR174611

3948. Transport of 1-Linoleoylglycerophosphocholine (Delta 9, 12), Vescicular (MAR11661), EC 7.6.2.2, 7.6.2.1
   1-Linoleoylglycerophosphocholine (Delta 9,12) [extracellular] -> 1-Linoleoylglycerophosphocholine (Delta 9,12) [cytosol]
   Evidence: PMID 10856719
   MetaNetX MNXR156971

3949. Transport of 1-Myristoylglycerophosphocholine (MAR11597), EC 7.6.2.2, 7.6.2.1
   ATP [cytosol] + H2O [cytosol] + 1-Myristoylglycerophosphocholine [cytosol] -> ADP [cytosol] + H+ [cytosol] + Pi [cytosol] + 1-Myristoylglycerophosphocholine [extracellular]
   Genes: ABCB4 or ATP8B1 or ATP8B2 or ABCA1 or ATP10A
   Evidence: PMID 9070263, 11355874, 25947375

3950. Transport of 1-Myristoylglycerophosphocholine, Vescicular (MAR11662)
   1-Myristoylglycerophosphocholine [extracellular] -> 1-Myristoylglycerophosphocholine [cytosol]
   Evidence: PMID 10856719

3951. Transport of 1-Pentadecanoylglycerophosphocholine, Sn1-Lpc (15:0) (MAR11598), EC 7.6.2.2, 7.6.2.1
   ATP [cytosol] + H2O [cytosol] + 1-Pentadecanoylglycerophosphocholine, Sn1-Lpc (15:0) [cytosol] -> ADP [cytosol] + H+ [cytosol] + Pi [cytosol] + 1-Pentadecanoylglycerophosphocholine, Sn1-Lpc (15:0) [extracellular]
   Genes: ABCB4 or ATP8B1 or ATP8B2 or ABCA1 or ATP10A
   Evidence: PMID 9070263, 11355874, 25947375
   MetaNetX MNXR160394

3952. Transport of 1-Pentadecanoylglycerophosphocholine, Sn1-Lpc (15:0), Vescicular (MAR11663)
   1-Pentadecanoylglycerophosphocholine, Sn1-Lpc (15:0) [extracellular] -> 1-Pentadecanoylglycerophosphocholine, Sn1-Lpc (15:0) [cytosol]
   Evidence: PMID 10856719
   MetaNetX MNXR156973

3953. transport of 1-Octadeca-Trienoylglycerophosphocholine (cytosol to extracellular) (MAR11599), EC 7.6.2.2, 7.6.2.1
   ATP [cytosol] + H2O [cytosol] + 1-Octadeca-Trienoylglycerophosphocholine, Sn1-Lpc (18:3, Delta 9, 12, 15) [cytosol] -> ADP [cytosol] + H+ [cytosol] + Pi [cytosol] + 1-Octadeca-Trienoylglycerophosphocholine, Sn1-Lpc (18:3, Delta 9, 12, 15) [extracellular]
   Genes: ABCB4 or ATP8B1 or ATP8B2 or ABCA1 or ATP10A
   Evidence: PMID 9070263, 11355874, 25947375
   MetaNetX MNXR160398

3954. transport of 1-Octadeca-Trienoylglycerophosphocholine (cytosol to extracellular) (MAR11664)
   1-Octadeca-Trienoylglycerophosphocholine, Sn1-Lpc (18:3, Delta 9, 12, 15) [extracellular] -> 1-Octadeca-Trienoylglycerophosphocholine, Sn1-Lpc (18:3, Delta 9, 12, 15) [cytosol]
   Evidence: PMID 10856719
   MetaNetX MNXR156975

3955. transport of 1-Octadeca-Trienoylglycerophosphocholine (cytosol to extracellular) (MAR11600), EC 7.6.2.2, 7.6.2.1
   ATP [cytosol] + H2O [cytosol] + 1-Octadeca-Trienoylglycerophosphocholine, Sn1-Lpc (18:3, Delta 6, 9, 12) [cytosol] -> ADP [cytosol] + H+ [cytosol] + Pi [cytosol] + 1-Octadeca-Trienoylglycerophosphocholine, Sn1-Lpc (18:3, Delta 6, 9, 12) [extracellular]
   Genes: ABCB4 or ATP8B1 or ATP8B2 or ABCA1 or ATP10A
   Evidence: PMID 9070263, 11355874, 25947375
   MetaNetX MNXR160396

3956. transport of 1-Octadeca-Trienoylglycerophosphocholine (cytosol to extracellular) (MAR11665)
   1-Octadeca-Trienoylglycerophosphocholine, Sn1-Lpc (18:3, Delta 6, 9, 12) [extracellular] -> 1-Octadeca-Trienoylglycerophosphocholine, Sn1-Lpc (18:3, Delta 6, 9, 12) [cytosol]
   Evidence: PMID 10856719
   MetaNetX MNXR156974

3957. Transport of 1-NoNADecanoylglycerophosphocholine, Sn1-Lpc (19:0) (MAR11601), EC 7.6.2.2, 7.6.2.1
   ATP [cytosol] + H2O [cytosol] + 1-Nonadecanoylglycerophosphocholine, Sn1-Lpc (19:0) [cytosol] -> ADP [cytosol] + H+ [cytosol] + Pi [cytosol] + 1-Nonadecanoylglycerophosphocholine, Sn1-Lpc (19:0) [extracellular]
   Genes: ABCB4 or ATP8B1 or ATP8B2 or ABCA1 or ATP10A
   Evidence: PMID 9070263, 11355874, 25947375
   MetaNetX MNXR160400

3958. Transport of 1-NoNADecanoylglycerophosphocholine, Sn1-Lpc (19:0), Vescicular (MAR11666), EC 7.6.2.2, 7.6.2.1
   1-Nonadecanoylglycerophosphocholine, Sn1-Lpc (19:0) [extracellular] -> 1-Nonadecanoylglycerophosphocholine, Sn1-Lpc (19:0) [cytosol]
   Evidence: PMID 10856719
   MetaNetX MNXR156976

3959. Transport of 1-Eicosenoylglycerophosphocholine (Delta 11) , Sn1-Lpc (20:1) (MAR11602), EC 7.6.2.2, 7.6.2.1
   ATP [cytosol] + H2O [cytosol] + 1-Eicosenoylglycerophosphocholine (Delta 11) ,Sn1-Lpc (20:1) [cytosol] -> ADP [cytosol] + H+ [cytosol] + Pi [cytosol] + 1-Eicosenoylglycerophosphocholine (Delta 11) ,Sn1-Lpc (20:1) [extracellular]
   Genes: ABCB4 or ATP8B1 or ATP8B2 or ABCA1 or ATP10A
   Evidence: PMID 9070263, 11355874, 25947375
   MetaNetX MNXR160402

3960. transport of 1-Eicosenoylglycerophosphocholine... (cytosol to extracellular) (MAR11667), EC 7.6.2.2, 7.6.2.1
   1-Eicosenoylglycerophosphocholine (Delta 11) ,Sn1-Lpc (20:1) [extracellular] -> 1-Eicosenoylglycerophosphocholine (Delta 11) ,Sn1-Lpc (20:1) [cytosol]
   Evidence: PMID 10856719
   MetaNetX MNXR156977

3961. ABC-type xenobiotic transporter (MAR11603), EC 7.6.2.2, 7.6.2.1
   ATP [cytosol] + H2O [cytosol] + 1-Dihomo-Linolenoylglycerophosphocholine (20:3, Delta 8, 11, 14), Lysopc A C20:3 [cytosol] -> ADP [cytosol] + H+ [cytosol] + Pi [cytosol] + 1-Dihomo-Linolenoylglycerophosphocholine (20:3, Delta 8, 11, 14), Lysopc A C20:3 [extracellular]
   Genes: ABCB4 or ATP8B1 or ATP8B2 or ABCA1 or ATP10A
   Evidence: PMID 9070263, 11355874, 25947375
   MetaNetX MNXR160404

3962. ABC-type xenobiotic transporter (MAR11668), EC 7.6.2.2, 7.6.2.1
   1-Dihomo-Linolenoylglycerophosphocholine (20:3, Delta 8, 11, 14), Lysopc A C20:3 [extracellular] -> 1-Dihomo-Linolenoylglycerophosphocholine (20:3, Delta 8, 11, 14), Lysopc A C20:3 [cytosol]
   Evidence: PMID 10856719
   MetaNetX MNXR156978

3963. transport of 1-Eicosatetraenoylglycerophosphocholine... (cytosol to extracellular) (MAR11604), EC 7.6.2.2, 7.6.2.1
   ATP [cytosol] + H2O [cytosol] + 1-Eicosatetraenoylglycerophosphocholine (Delta 8, 11, 14, 17), Sn1-Lpc (20:4) [cytosol] -> ADP [cytosol] + H+ [cytosol] + Pi [cytosol] + 1-Eicosatetraenoylglycerophosphocholine (Delta 8, 11, 14, 17), Sn1-Lpc (20:4) [extracellular]
   Genes: ABCB4 or ATP8B1 or ATP8B2 or ABCA1 or ATP10A
   Evidence: PMID 9070263, 11355874, 25947375

3964. ABC-type xenobiotic transporter (MAR11669), EC 7.6.2.2, 7.6.2.1
   1-Eicosatetraenoylglycerophosphocholine (Delta 8, 11, 14, 17), Sn1-Lpc (20:4) [extracellular] -> 1-Eicosatetraenoylglycerophosphocholine (Delta 8, 11, 14, 17), Sn1-Lpc (20:4) [cytosol]
   Evidence: PMID 10856719

3965. ABC-type xenobiotic transporter (MAR11605), EC 7.6.2.2, 7.6.2.1
   ATP [cytosol] + H2O [cytosol] + 1-Eicosapentenoylglycerophosphocholine (Delta 5, 8, 11, 14, 17), Sn1-Lpc (20:5) [cytosol] -> ADP [cytosol] + H+ [cytosol] + Pi [cytosol] + 1-Eicosapentenoylglycerophosphocholine (Delta 5, 8, 11, 14, 17), Sn1-Lpc (20:5) [extracellular]
   Genes: ABCB4 or ATP8B1 or ATP8B2 or ABCA1 or ATP10A
   Evidence: PMID 9070263, 11355874, 25947375
   MetaNetX MNXR160408

3966. ABC-type xenobiotic transporter (MAR11670), EC 7.6.2.2, 7.6.2.1
   1-Eicosapentenoylglycerophosphocholine (Delta 5, 8, 11, 14, 17), Sn1-Lpc (20:5) [extracellular] -> 1-Eicosapentenoylglycerophosphocholine (Delta 5, 8, 11, 14, 17), Sn1-Lpc (20:5) [cytosol]
   Evidence: PMID 10856719
   MetaNetX MNXR156980

3967. transport of 1-Docosatetraenoylglycerophosphocholine... (cytosol to extracellular) (MAR11606), EC 7.6.2.2, 7.6.2.1
   ATP [cytosol] + H2O [cytosol] + 1-Docosatetraenoylglycerophosphocholine (Delta 7, 10, 13, 16), Sn1-Lpc (22:4) [cytosol] -> ADP [cytosol] + H+ [cytosol] + Pi [cytosol] + 1-Docosatetraenoylglycerophosphocholine (Delta 7, 10, 13, 16), Sn1-Lpc (22:4) [extracellular]
   Genes: ABCB4 or ATP8B1 or ATP8B2 or ABCA1 or ATP10A
   Evidence: PMID 9070263, 11355874, 25947375
   MetaNetX MNXR160410

3968. ABC-type xenobiotic transporter (MAR11671), EC 7.6.2.2, 7.6.2.1
   1-Docosatetraenoylglycerophosphocholine (Delta 7, 10, 13, 16), Sn1-Lpc (22:4) [extracellular] -> 1-Docosatetraenoylglycerophosphocholine (Delta 7, 10, 13, 16), Sn1-Lpc (22:4) [cytosol]
   Evidence: PMID 10856719
   MetaNetX MNXR156981

3969. ABC-type xenobiotic transporter (MAR11607), EC 7.6.2.2, 7.6.2.1
   ATP [cytosol] + H2O [cytosol] + 1-Docosapentenoylglycerophosphocholine (Delta 7, 10, 13, 16, 19), Sn1-Lpc (22:5)-W3 [cytosol] -> ADP [cytosol] + H+ [cytosol] + Pi [cytosol] + 1-Docosapentenoylglycerophosphocholine (Delta 7, 10, 13, 16, 19), Sn1-Lpc (22:5)-W3 [extracellular]
   Genes: ABCB4 or ATP8B1 or ATP8B2 or ABCA1 or ATP10A
   Evidence: PMID 9070263, 11355874, 25947375
   MetaNetX MNXR160414

3970. ABC-type xenobiotic transporter (MAR11672), EC 7.6.2.2, 7.6.2.1
   1-Docosapentenoylglycerophosphocholine (Delta 7, 10, 13, 16, 19), Sn1-Lpc (22:5)-W3 [extracellular] -> 1-Docosapentenoylglycerophosphocholine (Delta 7, 10, 13, 16, 19), Sn1-Lpc (22:5)-W3 [cytosol]
   Evidence: PMID 10856719
   MetaNetX MNXR156983

3971. ABC-type xenobiotic transporter (MAR11608), EC 7.6.2.2, 7.6.2.1
   ATP [cytosol] + H2O [cytosol] + 1-Docosapentenoylglycerophosphocholine (Delta 4, 7, 10, 13, 16), Sn1-Lpc (22:5)-W6 [cytosol] -> ADP [cytosol] + H+ [cytosol] + Pi [cytosol] + 1-Docosapentenoylglycerophosphocholine (Delta 4, 7, 10, 13, 16), Sn1-Lpc (22:5)-W6 [extracellular]
   Genes: ABCB4 or ATP8B1 or ATP8B2 or ABCA1 or ATP10A
   Evidence: PMID 9070263, 11355874, 25947375
   MetaNetX MNXR160412

3972. ABC-type xenobiotic transporter (MAR11673), EC 7.6.2.2, 7.6.2.1
   1-Docosapentenoylglycerophosphocholine (Delta 4, 7, 10, 13, 16), Sn1-Lpc (22:5)-W6 [extracellular] -> 1-Docosapentenoylglycerophosphocholine (Delta 4, 7, 10, 13, 16), Sn1-Lpc (22:5)-W6 [cytosol]
   Evidence: PMID 10856719
   MetaNetX MNXR156982

3973. Transport of 1-Lignocericylglycerophosphocholine (24:0), Lysopc A C24 (MAR11609), EC 7.6.2.2, 7.6.2.1
   ATP [cytosol] + H2O [cytosol] + 1-Lignocericylglycerophosphocholine (24:0), Lysopc A C24 [cytosol] -> ADP [cytosol] + H+ [cytosol] + Pi [cytosol] + 1-Lignocericylglycerophosphocholine (24:0), Lysopc A C24 [extracellular]
   Genes: ABCB4 or ATP8B1 or ATP8B2 or ABCA1 or ATP10A
   Evidence: PMID 9070263, 11355874, 25947375

3974. transport of 1-Lignocericylglycerophosphocholine (cytosol to extracellular) (MAR11675), EC 7.6.2.2, 7.6.2.1
   1-Lignocericylglycerophosphocholine (24:0), Lysopc A C24 [extracellular] -> 1-Lignocericylglycerophosphocholine (24:0), Lysopc A C24 [cytosol]
   Evidence: PMID 10856719

3975. Transport of 1-Oleoylglycerophosphocholine (Delta 9) (MAR11610), EC 7.6.2.2, 7.6.2.1
   ATP [cytosol] + H2O [cytosol] + 1-Oleoylglycerophosphocholine (Delta 9) [cytosol] -> ADP [cytosol] + H+ [cytosol] + Pi [cytosol] + 1-Oleoylglycerophosphocholine (Delta 9) [extracellular]
   Genes: ABCB4 or ATP8B1 or ATP8B2 or ABCA1 or ATP10A
   Evidence: PMID 9070263, 11355874, 25947375

3976. Transport of 1-Oleoylglycerophosphocholine (Delta 9), Vescicular (MAR11676), EC 7.6.2.2, 7.6.2.1
   1-Oleoylglycerophosphocholine (Delta 9) [extracellular] -> 1-Oleoylglycerophosphocholine (Delta 9) [cytosol]
   Evidence: PMID 10856719

3977. Transport of 1-Palmitoleoylglycerophosphocholine (Delta 9) (MAR11611), EC 7.6.2.2, 7.6.2.1
   ATP [cytosol] + H2O [cytosol] + 1-Palmitoleoylglycerophosphocholine (Delta 9) [cytosol] -> ADP [cytosol] + H+ [cytosol] + Pi [cytosol] + 1-Palmitoleoylglycerophosphocholine (Delta 9) [extracellular]
   Genes: ABCB4 or ATP8B1 or ATP8B2 or ABCA1 or ATP10A
   Evidence: PMID 9070263, 11355874, 25947375
   MetaNetX MNXR174608

3978. Transport of 1-Palmitoleoylglycerophosphocholine (Delta 9), Vescicular (MAR11678), EC 7.6.2.2, 7.6.2.1
   1-Palmitoleoylglycerophosphocholine (Delta 9) [extracellular] -> 1-Palmitoleoylglycerophosphocholine (Delta 9) [cytosol]
   Evidence: PMID 10856719
   MetaNetX MNXR156989

3979. Transport of 1-Stearoylglycerophosphocholine (MAR11612), EC 7.6.2.2, 7.6.2.1
   ATP [cytosol] + H2O [cytosol] + 1-Stearoylglycerophosphocholine [cytosol] -> ADP [cytosol] + H+ [cytosol] + Pi [cytosol] + 1-Stearoylglycerophosphocholine [extracellular]
   Genes: ABCB4 or ATP8B1 or ATP8B2 or ABCA1 or ATP10A
   Evidence: PMID 9070263, 11355874, 25947375

3980. Transport of 1-Stearoylglycerophosphocholine, Vescicular (MAR11679), EC 7.6.2.2, 7.6.2.1
   1-Stearoylglycerophosphocholine [extracellular] -> 1-Stearoylglycerophosphocholine [cytosol]
   Evidence: PMID 10856719

3981. Transport of 1-Didecanoylglycerophosphoethanolamine (C12:0 Pe) (MAR11613), EC 7.6.2.1
   ATP [cytosol] + H2O [cytosol] + 1-Didecanoylglycerophosphoethanolamine (C12:0 Pe) [cytosol] -> ADP [cytosol] + H+ [cytosol] + Pi [cytosol] + 1-Didecanoylglycerophosphoethanolamine (C12:0 Pe) [extracellular]
   Genes: ATP11A or ATP11C
   Evidence: PMID 25947375

3982. Transport of 1-Didecanoylglycerophosphoethanolamine (C12:0 Pe), Vescicular (MAR11680), EC 7.6.2.2, 7.6.2.1
   1-Didecanoylglycerophosphoethanolamine (C12:0 Pe) [extracellular] -> 1-Didecanoylglycerophosphoethanolamine (C12:0 Pe) [cytosol]
   Evidence: PMID 10856719

3983. Transport of 1-Tridecanoylglycerophosphoethanolamine (C13:0 Pe) (MAR11614), EC 7.6.2.1
   ATP [cytosol] + H2O [cytosol] + 1-Tridecanoylglycerophosphoethanolamine (C13:0 Pe) [cytosol] -> ADP [cytosol] + H+ [cytosol] + Pi [cytosol] + 1-Tridecanoylglycerophosphoethanolamine (C13:0 Pe) [extracellular]
   Genes: ATP11A or ATP11C
   Evidence: PMID 25947375
   MetaNetX MNXR162430

3984. Transport of 1-Tridecanoylglycerophosphoethanolamine (C13:0 Pe), Vescicular (MAR11681), EC 7.6.2.2, 7.6.2.1
   1-Tridecanoylglycerophosphoethanolamine (C13:0 Pe) [extracellular] -> 1-Tridecanoylglycerophosphoethanolamine (C13:0 Pe) [cytosol]
   Evidence: PMID 10856719
   MetaNetX MNXR156994

3985. Transport of 1-Myristoylglycerophosphoethanolamine (C14:0 Pe) (MAR11615), EC 7.6.2.1
   ATP [cytosol] + H2O [cytosol] + 1-Myristoylglycerophosphoethanolamine (C14:0 Pe) [cytosol] -> ADP [cytosol] + H+ [cytosol] + Pi [cytosol] + 1-Myristoylglycerophosphoethanolamine (C14:0 Pe) [extracellular]
   Genes: ATP11A or ATP11C
   Evidence: PMID 25947375

3986. Transport of 1-Myristoylglycerophosphoethanolamine (C14:0 Pe), Vescicular (MAR11682), EC 7.6.2.2, 7.6.2.1
   1-Myristoylglycerophosphoethanolamine (C14:0 Pe) [extracellular] -> 1-Myristoylglycerophosphoethanolamine (C14:0 Pe) [cytosol]
   Evidence: PMID 10856719

3987. Transport of 1-Pentadecanoylglycerophosphoethanolamine (C15:0 Pe) (MAR11616), EC 7.6.2.1
   ATP [cytosol] + H2O [cytosol] + 1-Pentadecanoylglycerophosphoethanolamine (C15:0 Pe) [cytosol] -> ADP [cytosol] + H+ [cytosol] + Pi [cytosol] + 1-Pentadecanoylglycerophosphoethanolamine (C15:0 Pe) [extracellular]
   Genes: ATP11A or ATP11C
   Evidence: PMID 25947375
   MetaNetX MNXR160481

3988. Transport of 1-Pentadecanoylglycerophosphoethanolamine (C15:0 Pe), Vescicular (MAR11683), EC 7.6.2.2, 7.6.2.1
   1-Pentadecanoylglycerophosphoethanolamine (C15:0 Pe) [extracellular] -> 1-Pentadecanoylglycerophosphoethanolamine (C15:0 Pe) [cytosol]
   Evidence: PMID 10856719
   MetaNetX MNXR156996

3989. Transport of 1-Hexadecenoylglycerophosphoethanolamine (C16:1 Pe, Delta 9) (MAR11617), EC 7.6.2.1
   ATP [cytosol] + H2O [cytosol] + 1-Hexadecenoylglycerophosphoethanolamine (C16:1 Pe, Delta 9) [cytosol] -> ADP [cytosol] + H+ [cytosol] + Pi [cytosol] + 1-Hexadecenoylglycerophosphoethanolamine (C16:1 Pe, Delta 9) [extracellular]
   Genes: ATP11A or ATP11C
   Evidence: PMID 25947375
   MetaNetX MNXR160482

3990. transport of 1-Hexadecenoylglycerophosphoethanolamine (cytosol to extracellular) (MAR11684), EC 7.6.2.2, 7.6.2.1
   1-Hexadecenoylglycerophosphoethanolamine (C16:1 Pe, Delta 9) [extracellular] -> 1-Hexadecenoylglycerophosphoethanolamine (C16:1 Pe, Delta 9) [cytosol]
   Evidence: PMID 10856719
   MetaNetX MNXR156997

3991. Transport of 1-Heptadecanoylglycerophosphoethanolamine (C17:0 Pe) (MAR11618), EC 7.6.2.1
   ATP [cytosol] + H2O [cytosol] + 1-Heptadecanoylglycerophosphoethanolamine (C17:0 Pe) [cytosol] -> ADP [cytosol] + H+ [cytosol] + Pi [cytosol] + 1-Heptadecanoylglycerophosphoethanolamine (C17:0 Pe) [extracellular]
   Genes: ATP11A or ATP11C
   Evidence: PMID 25947375
   MetaNetX MNXR160483

3992. Transport of 1-Heptadecanoylglycerophosphoethanolamine (C17:0 Pe), Vescicular (MAR11685), EC 7.6.2.2, 7.6.2.1
   1-Heptadecanoylglycerophosphoethanolamine (C17:0 Pe) [extracellular] -> 1-Heptadecanoylglycerophosphoethanolamine (C17:0 Pe) [cytosol]
   Evidence: PMID 10856719
   MetaNetX MNXR156998

3993. 1-Eicosatrienoylglycerophosphoethanolamine (Delta 11, 14, 17), Lpe (20:3) (MAR11619), EC 7.6.2.1
   ATP [cytosol] + H2O [cytosol] + 1-Eicosatrienoylglycerophosphoethanolamine (Delta 11, 14, 17), Lpe (20:3) [cytosol] -> ADP [cytosol] + H+ [cytosol] + Pi [cytosol] + 1-Eicosatrienoylglycerophosphoethanolamine (Delta 11, 14, 17), Lpe (20:3) [extracellular]
   Genes: ATP11A or ATP11C
   Evidence: PMID 25947375
   MetaNetX MNXR160484

3994. transport of 1-Eicosatrienoylglycerophosphoethanolami... (cytosol to extracellular) (MAR11686), EC 7.6.2.2, 7.6.2.1
   1-Eicosatrienoylglycerophosphoethanolamine (Delta 11, 14, 17), Lpe (20:3) [extracellular] -> 1-Eicosatrienoylglycerophosphoethanolamine (Delta 11, 14, 17), Lpe (20:3) [cytosol]
   Evidence: PMID 10856719
   MetaNetX MNXR156999

3995. transport of 1-Docosahexenoylglyceroethanolamine... (cytosol to extracellular) (MAR11620), EC 7.6.2.1
   ATP [cytosol] + H2O [cytosol] + 1-Docosahexenoylglyceroethanolamine (Delta 4, 7, 10, 13, 16, 19), Lpe (22:6) [cytosol] -> ADP [cytosol] + H+ [cytosol] + Pi [cytosol] + 1-Docosahexenoylglyceroethanolamine (Delta 4, 7, 10, 13, 16, 19), Lpe (22:6) [extracellular]
   Genes: ATP11A or ATP11C
   Evidence: PMID 25947375

3996. ABC-type xenobiotic transporter (MAR11687), EC 7.6.2.2, 7.6.2.1
   1-Docosahexenoylglyceroethanolamine (Delta 4, 7, 10, 13, 16, 19), Lpe (22:6) [extracellular] -> 1-Docosahexenoylglyceroethanolamine (Delta 4, 7, 10, 13, 16, 19), Lpe (22:6) [cytosol]
   Evidence: PMID 10856719

3997. Transport of 2-Linoleoylglycerophosphoethanolamine (MAR11621), EC 7.6.2.1
   ATP [cytosol] + H2O [cytosol] + 2-Linoleoylglycerophosphoethanolamine [cytosol] -> ADP [cytosol] + H+ [cytosol] + Pi [cytosol] + 2-Linoleoylglycerophosphoethanolamine [extracellular]
   Genes: ATP11A or ATP11C
   Evidence: PMID 25947375
   MetaNetX MNXR160489

3998. Transport of 2-Linoleoylglycerophosphoethanolamine, Vescicular (MAR11688), EC 7.6.2.2, 7.6.2.1
   2-Linoleoylglycerophosphoethanolamine [extracellular] -> 2-Linoleoylglycerophosphoethanolamine [cytosol]
   Evidence: PMID 10856719
   MetaNetX MNXR157002

3999. Transport of 1-Arachidonoyl-Sn-Glycero-3-Phosphoethanolamine (MAR11622), EC 7.6.2.1
   ATP [cytosol] + H2O [cytosol] + 1-Arachidonoyl-Sn-Glycero-3-Phosphoethanolamine [cytosol] -> ADP [cytosol] + H+ [cytosol] + Pi [cytosol] + 1-Arachidonoyl-Sn-Glycero-3-Phosphoethanolamine [extracellular]
   Genes: ATP11A or ATP11C
   Evidence: PMID 25947375

4000. Transport of 1-Arachidonoyl-Sn-Glycero-3-Phosphoethanolamine, Vescicular (MAR11689), EC 7.6.2.2, 7.6.2.1
   1-Arachidonoyl-Sn-Glycero-3-Phosphoethanolamine [extracellular] -> 1-Arachidonoyl-Sn-Glycero-3-Phosphoethanolamine [cytosol]
   Evidence: PMID 10856719

4001. Transport of 1-Dihomo-Linolenoylglycerophosphoethanolamine (20:3, Delta 8, 11, 14) (MAR11623), EC 7.6.2.1
   ATP [cytosol] + H2O [cytosol] + 1-Dihomo-Linolenoylglycerophosphoethanolamine (20:3, Delta 8, 11, 14) [cytosol] -> ADP [cytosol] + H+ [cytosol] + Pi [cytosol] + 1-Dihomo-Linolenoylglycerophosphoethanolamine (20:3, Delta 8, 11, 14) [extracellular]
   Genes: ATP11A or ATP11C
   Evidence: PMID 25947375
   MetaNetX MNXR160504

4002. ABC-type xenobiotic transporter (MAR11690), EC 7.6.2.2, 7.6.2.1
   1-Dihomo-Linolenoylglycerophosphoethanolamine (20:3, Delta 8, 11, 14) [extracellular] -> 1-Dihomo-Linolenoylglycerophosphoethanolamine (20:3, Delta 8, 11, 14) [cytosol]
   Evidence: PMID 10856719
   MetaNetX MNXR157005

4003. Transport of 1-Linoleoylglycerophosphoethanolamine (Delta 9, 12) (MAR11624), EC 7.6.2.1
   ATP [cytosol] + H2O [cytosol] + 1-Linoleoylglycerophosphoethanolamine (Delta 9,12) [cytosol] -> ADP [cytosol] + H+ [cytosol] + Pi [cytosol] + 1-Linoleoylglycerophosphoethanolamine (Delta 9,12) [extracellular]
   Genes: ATP11A or ATP11C
   Evidence: PMID 25947375

4004. Transport of 1-Linoleoylglycerophosphoethanolamine (Delta 9, 12), Vescicular (MAR11691), EC 7.6.2.2, 7.6.2.1
   1-Linoleoylglycerophosphoethanolamine (Delta 9,12) [extracellular] -> 1-Linoleoylglycerophosphoethanolamine (Delta 9,12) [cytosol]
   Evidence: PMID 10856719

4005. Transport of 1-Palmitoylglycerophosphoethanolamine (MAR11625), EC 7.6.2.1
   ATP [cytosol] + H2O [cytosol] + 1-Palmitoylglycerophosphoethanolamine [cytosol] -> ADP [cytosol] + H+ [cytosol] + Pi [cytosol] + 1-Palmitoylglycerophosphoethanolamine [extracellular]
   Genes: ATP11A or ATP11C
   Evidence: PMID 25947375

4006. Transport of 1-Palmitoylglycerophosphoethanolamine, Vescicular (MAR11693), EC 7.6.2.1
   1-Palmitoylglycerophosphoethanolamine [extracellular] -> 1-Palmitoylglycerophosphoethanolamine [cytosol]
   Evidence: PMID 10856719

4007. Transport of 1-Oleoylglycerophosphoethanolamine (Delta 9) (MAR11626), EC 7.6.2.1
   ATP [cytosol] + H2O [cytosol] + 1-Oleoylglycerophosphoethanolamine (Delta 9) [cytosol] -> ADP [cytosol] + H+ [cytosol] + Pi [cytosol] + 1-Oleoylglycerophosphoethanolamine (Delta 9) [extracellular]
   Genes: ATP11A or ATP11C
   Evidence: PMID 25947375
   MetaNetX MNXR160514

4008. Transport of 1-Oleoylglycerophosphoethanolamine (Delta 9), Vescicular (MAR11692), EC 7.6.2.1
   1-Oleoylglycerophosphoethanolamine (Delta 9) [extracellular] -> 1-Oleoylglycerophosphoethanolamine (Delta 9) [cytosol]
   Evidence: PMID 10856719
   MetaNetX MNXR157008

4009. Transport of 1-Palmitoylglycerophosphocholine (MAR11627), EC 7.6.2.2, 7.6.2.1
   ATP [cytosol] + H2O [cytosol] + 1-Palmitoylglycerophosphocholine [cytosol] -> ADP [cytosol] + H+ [cytosol] + Pi [cytosol] + 1-Palmitoylglycerophosphocholine [extracellular]
   Genes: ABCB4 or ATP8B1 or ATP8B2 or ABCA1 or ATP10A
   Evidence: PMID 9070263, 11355874, 25947375
   MetaNetX MNXR174607

4010. Transport of 1-Palmitoylglycerophosphocholine, Vescicular (MAR11677), EC 7.6.2.2, 7.6.2.1
   1-Palmitoylglycerophosphocholine [extracellular] -> 1-Palmitoylglycerophosphocholine [cytosol]
   Evidence: PMID 10856719
   MetaNetX MNXR198348

4011. Transport of 1-Stearoylglycerophosphoethanolamine (MAR11628), EC 7.6.2.1
   ATP [cytosol] + H2O [cytosol] + 1-Stearoylglycerophosphoethanolamine [cytosol] -> ADP [cytosol] + H+ [cytosol] + Pi [cytosol] + 1-Stearoylglycerophosphoethanolamine [extracellular]
   Genes: ATP11A or ATP11C
   Evidence: PMID 25947375
   MetaNetX MNXR160533

4012. Transport of 1-Stearoylglycerophosphoethanolamine, Vescicular (MAR11694), EC 7.6.2.1
   1-Stearoylglycerophosphoethanolamine [extracellular] -> 1-Stearoylglycerophosphoethanolamine [cytosol]
   Evidence: PMID 10856719
   MetaNetX MNXR157010

4013. Facilitated Diffusion via Aquaporin into Extracellular Space (MAR11775), EC 7.6.2.2
   methylamine [cytosol] <-> methylamine [extracellular]
   Genes: AQP8
   Evidence: PMID 15948717
   Rhea 74391; MetaNetX MNXR131494

4014. Rh (methylamine) (MAR11803)
   H+ [cytosol] + methylamine [extracellular] <-> H+ [extracellular] + methylamine [cytosol]
   Genes: RHBG or RHCG

4015. Uptake via Octn2 Transporter into Extracellular Space (MAR11808)
   hexadecenoylcarnitine(9) [extracellular] + Na+ [extracellular] -> hexadecenoylcarnitine(9) [cytosol] + Na+ [cytosol]
   Genes: SLC1A5 or SLC22A5
   Evidence: PMID 9685390, 11306651
   MetaNetX MNXR158109

4016. Passive Diffusion into Extracellular Space (MAR11948)
   hexadecenoylcarnitine(9) [cytosol] <-> hexadecenoylcarnitine(9) [extracellular]
   Evidence: PMID 26037250
   MetaNetX MNXR96389

4017. Transport As Vitamin D (MAR11815)
   calcitriol [extracellular] -> calcitriol [cytosol]
   Genes: SCARB1 or CD36
   MetaNetX MNXR142751

4018. Assumed Passive Diffusion into Extracellular Space (MAR11964)
   calcitriol [cytosol] -> calcitriol [extracellular]
   MetaNetX MNXR142751